2-Oxocarboxylic acid metabolism - Esox lucius (northern pike)
KEGG pathway els01210
Organism: Esox lucius (northern pike) (Eukaryotes > Animals > Fishes > other Teleostei)
Genes are placed on KEGG's reference pathway by orthology. The organism may not use every step.
Class: Pathway map

2-Oxocarboxylic acids, also called 2-oxo acids and alpha-keto acids, are the most elementary set of metabolites that includes pyruvate (2-oxopropanoate), 2-oxobutanoate, oxaloacetate (2-oxosuccinate) and 2-oxoglutarate. This diagram illustrates the architecture of chain extension and modification reaction modules for 2-oxocarboxylic acids. The chain extension module RM001 is a tricarboxylic pathway where acetyl-CoA derived carbon is used to extend the chain length by one. The chain modification modules RM002 (including RM032) and RM033, together with a reductive amination step (RC00006 or RC00036), generate basic and branched-chain amino acids, respectively. The modification module RM030 is used in the biosynthesis of glucosinolates, a class of plant secondary metabolites, for conversion to oxime followed by addition of thio-glucose moiety. Furthermore, the chain extension from 2-oxoadipate to 2-oxosuberate is followed by coenzyme B biosynthesis in methonogenic archaea.

[Citrate cycle, first carbon oxidation, oxaloacetate => 2-oxoglutarate (module M00010, complete in this genome)]
(1) Oxaloacetate + Acetyl-CoA => Citrate. Citrate + CoA <=> Acetyl-CoA + H2O + Oxaloacetate (R00351, EC 2.3.3.1). Catalysed by citrate synthase: 105017094, cs (105022300).
(2) Citrate => Isocitrate. Citrate <=> cis-Aconitate + H2O (R01325, EC 4.2.1.3). Catalysed by aconitate hydratase: aco1 (105022122), aco2 (105025085), 105025784. Then: Isocitrate <=> cis-Aconitate + H2O (R01900, EC 4.2.1.3). Catalysed by aconitate hydratase: aco1, aco2, 105025784. Alternatively: Citrate <=> Isocitrate (R01324, EC 4.2.1.3). Catalysed by aconitate hydratase: aco1, aco2, 105025784.
(3) Isocitrate => 2-Oxoglutarate. Isocitrate + NADP+ <=> Oxalosuccinate + NADPH + H+ (R01899, EC 1.1.1.42). Catalysed by isocitrate dehydrogenase: idh1 (105016265), 105016647, idh2 (105025672). Then: Oxalosuccinate <=> 2-Oxoglutarate + CO2 (R00268, EC 1.1.1.42). Catalysed by isocitrate dehydrogenase: idh1, 105016647, idh2. Alternatively: Isocitrate + NADP+ <=> 2-Oxoglutarate + CO2 + NADPH + H+ (R00267, EC 1.1.1.42). Catalysed by isocitrate dehydrogenase: idh1, 105016647, idh2. Alternatively: Isocitrate + NAD+ <=> 2-Oxoglutarate + CO2 + NADH + H+ (R00709, EC 1.1.1.41). Catalysed by isocitrate dehydrogenase (NAD+): idh3a (105008169), idh3g (105013525), idh3b (105016769), 105021109.

[Further reactions]
* 3-Methyl-2-oxobutanoic acid <=> L-Valine. L-Valine + 2-Oxoglutarate <=> 3-Methyl-2-oxobutanoic acid + L-Glutamate (R01214, EC 2.6.1.42). Catalysed by branched-chain amino acid aminotransferase: bcat2 (105012929), bcat1 (105020128).
* (S)-3-Methyl-2-oxopentanoic acid <=> L-Isoleucine. L-Isoleucine + 2-Oxoglutarate <=> (S)-3-Methyl-2-oxopentanoic acid + L-Glutamate (R02199, EC 2.6.1.42). Catalysed by branched-chain amino acid aminotransferase: bcat2, bcat1.
* L-Glutamate => N-Acetyl-L-glutamate. Acetyl-CoA + L-Glutamate <=> CoA + N-Acetyl-L-glutamate (R00259, EC 2.3.1.1). Catalysed by N-acetylglutamate synthase: nags (105005741).
* N-Acetylornithine => L-Ornithine. N-Acetylornithine + H2O <=> Acetate + L-Ornithine (R00669, EC 3.5.1.14). Catalysed by aminoacylase: acy1 (105028113).
* 2-Oxoglutarate <=> L-Glutamate. L-Alanine + 2-Oxoglutarate <=> Pyruvate + L-Glutamate (R00258, EC 2.6.1.2). Catalysed by alanine transaminase: 105019258, si:ch211-217a12.1 (105019574), gpt (105020027), gpt2 (105026357).
* Links 2-Oxoglutarate + L-Phenylalanine and L-Glutamate + Phenylpyruvate. L-Phenylalanine + 2-Oxoglutarate <=> Phenylpyruvate + L-Glutamate (R00694, EC 2.6.1.1). Catalysed by aspartate aminotransferase, cytoplasmic: 105006879, got1 (105021383); aspartate aminotransferase, mitochondrial: got2b (105016125), got2a (105023465).
* Links 2-Oxoglutarate + L-Tyrosine and L-Glutamate + 3-(4-Hydroxyphenyl)pyruvate. L-Tyrosine + 2-Oxoglutarate <=> 3-(4-Hydroxyphenyl)pyruvate + L-Glutamate (R00734, EC 2.6.1.1). Catalysed by aspartate aminotransferase, cytoplasmic: 105006879, got1; aspartate aminotransferase, mitochondrial: got2b, got2a.
* 2-Oxoglutarate => Succinyl-CoA. 2-Oxoglutarate + CoA + NAD+ <=> Succinyl-CoA + CO2 + NADH + H+ (R08549, EC 1.2.1.105). Catalysed by 2-oxoglutarate dehydrogenase E1 component: ogdha (105014042), ogdhb (105015304); dihydrolipoyl dehydrogenase: dldh (105018623); 2-oxoglutarate dehydrogenase E2 component (dihydrolipoamide succinyltransferase): dlst (105015704).
* 2-Oxoadipate => Glutaryl-CoA. 2-Oxoadipate + CoA + NAD+ <=> Glutaryl-CoA + CO2 + NADH + H+ (R01933, EC 1.2.1.-). Catalysed by dihydrolipoyl dehydrogenase: dldh; 2-oxoglutarate dehydrogenase E2 component (dihydrolipoamide succinyltransferase): dlst; 2-oxoadipate dehydrogenase E1 component: dhtkd1 (105021851).
* 2-Oxoadipate <=> L-2-Aminoadipate. L-2-Aminoadipate + 2-Oxoglutarate <=> 2-Oxoadipate + L-Glutamate (R01939, EC 2.6.1.39). Catalysed by kynurenine/2-aminoadipate aminotransferase: aadat (105026755).
* Pyruvate => Acetyl-CoA. Pyruvate + CoA + NAD+ <=> Acetyl-CoA + CO2 + NADH + H+ (R00209, EC 1.2.1.104). Catalysed by pyruvate dehydrogenase E1 component subunit alpha: pdha1b (105021994), pdha1a (105027682); pyruvate dehydrogenase E1 component subunit beta: pdhb (105013356); dihydrolipoyl dehydrogenase: dldh; pyruvate dehydrogenase E2 component (dihydrolipoyllysine-residue acetyltransferase): dlat (105009475).
* 3-Methyl-2-oxobutanoic acid => 2-Methylpropanoyl-CoA. 3-Methyl-2-oxobutanoic acid + CoA + NAD+ <=> 2-Methylpropanoyl-CoA + CO2 + NADH + H+ (R01210, EC 1.2.1.25). Catalysed by 2-oxoisovalerate dehydrogenase E1 component subunit alpha: bckdha (105029594); 2-oxoisovalerate dehydrogenase E1 component subunit beta: bckdhb (105030455); dihydrolipoyl dehydrogenase: dldh; 2-oxoisovalerate dehydrogenase E2 component (dihydrolipoyl transacylase): dbt (105011373).
* 2-Oxobutanoate <=> (S)-2-Aminobutanoate. (S)-2-Aminobutanoate + 2-Oxoglutarate <=> 2-Oxobutanoate + L-Glutamate (R10991, EC 2.6.1.42). Catalysed by branched-chain amino acid aminotransferase: bcat2, bcat1.
* 2-Oxobutanoate <=> (S)-2-Aminobutanoate. L-Alanine + 2-Oxobutanoate <=> Pyruvate + (S)-2-Aminobutanoate (R10992, EC 2.6.1.44). Catalysed by alanine-glyoxylate transaminase / (R)-3-amino-2-methylpropionate-pyruvate transaminase: agxt2 (105007583).
* (S)-3-Methyl-2-oxopentanoic acid => (S)-2-Methylbutanoyl-CoA. (S)-3-Methyl-2-oxopentanoic acid + CoA + NAD+ <=> (S)-2-Methylbutanoyl-CoA + CO2 + NADH + H+ (R03171, EC 1.2.1.25). Catalysed by 2-oxoisovalerate dehydrogenase E1 component subunit alpha: bckdha; 2-oxoisovalerate dehydrogenase E1 component subunit beta: bckdhb; dihydrolipoyl dehydrogenase: dldh; 2-oxoisovalerate dehydrogenase E2 component (dihydrolipoyl transacylase): dbt.
* Oxaloacetate <=> L-Aspartate. L-Aspartate + 2-Oxoglutarate <=> Oxaloacetate + L-Glutamate (R00355, EC 2.6.1.1). Catalysed by aspartate aminotransferase, cytoplasmic: 105006879, got1; aspartate aminotransferase, mitochondrial: got2b, got2a.
* 4-Methyl-2-oxopentanoate <=> L-Leucine. L-Leucine + 2-Oxoglutarate <=> 4-Methyl-2-oxopentanoate + L-Glutamate (R01090, EC 2.6.1.42). Catalysed by branched-chain amino acid aminotransferase: bcat2, bcat1.
* 4-Methyl-2-oxopentanoate => 3-Methylbutanoyl-CoA. 4-Methyl-2-oxopentanoate + CoA + NAD+ <=> 3-Methylbutanoyl-CoA + CO2 + NADH + H+ (R01651, EC 1.2.1.25). Catalysed by 2-oxoisovalerate dehydrogenase E1 component subunit alpha: bckdha; 2-oxoisovalerate dehydrogenase E1 component subunit beta: bckdhb; dihydrolipoyl dehydrogenase: dldh; 2-oxoisovalerate dehydrogenase E2 component (dihydrolipoyl transacylase): dbt.
* L-Alanine <=> Pyruvate. L-Alanine + Glyoxylate <=> Pyruvate + Glycine (R00369, EC 2.6.1.44). Catalysed by alanine-glyoxylate transaminase / (R)-3-amino-2-methylpropionate-pyruvate transaminase: agxt2; alanine-glyoxylate transaminase / serine-glyoxylate transaminase / serine-pyruvate transaminase: agxta (105025628), agxtb (105028795).
* Links 2-Oxo-5-methylthiopentanoic acid and Homomethionine. 2-Oxo-5-methylthiopentanoic acid + L-Amino acid <=> Homomethionine + 2-Oxo acid (R08622, EC 2.6.1.-). Catalysed by branched-chain amino acid aminotransferase: bcat2, bcat1.
* Links 2-Oxo-6-methylthiohexanoic acid and Dihomomethionine. 2-Oxo-6-methylthiohexanoic acid + L-Amino acid <=> Dihomomethionine + 2-Oxo acid (R08626, EC 2.6.1.-). Catalysed by branched-chain amino acid aminotransferase: bcat2, bcat1.

[Modules complete in this genome]
* Lysine degradation, lysine => saccharopine => acetoacetyl-CoA (M00032)
* Citrate cycle, first carbon oxidation, oxaloacetate => 2-oxoglutarate (M00010)
* Citrate cycle, second carbon oxidation, 2-oxoglutarate => oxaloacetate (M00011)
* Pyruvate oxidation, pyruvate => acetyl-CoA (M00307)

[Related pathways]
* Citrate cycle (TCA cycle); Arginine biosynthesis; Alanine, aspartate and glutamate metabolism; Glycine, serine and threonine metabolism; Cysteine and methionine metabolism; Valine, leucine and isoleucine biosynthesis; Lysine degradation; Pyruvate metabolism; Propanoate metabolism
